One subsystem of phaeogem Thalassiosira pseudonana, a genome-scale metabolic model of Thalassiosira pseudonana: 3 reactions and 8 genes.

1. ATP sulfurylase
   ATP + H+ + sulfate <=> adenosine 5'-phosphosulfate + diphosphate  (cytosol)
   Genes: (THAPSDRAFT_225) or (THAPSDRAFT_1326) or (THAPSDRAFT_6114) or (THAPSDRAFT_269714) or (THAPSDRAFT_35055)

2. AMP,sulfite:thioredoxin-disulfide oxidoreductase (adenosine-5'-phosphosulfate-forming)
   adenosine 5'-phosphosulfate + a reduced thioredoxin => sulfite + AMP + an oxidized thioredoxin + 2 H+  (cytosol)
   Genes: THAPSDRAFT_24887

3. hydrogen-sulfide:NADP+ oxidoreductase
   sulfite + 3 NADPH + 5 H+ => hydrogen sulfide + 3 NADP+ + 3 H2O  (cytosol)
   Genes: (THAPSDRAFT_270365) or (THAPSDRAFT_22031)

Genes: THAPSDRAFT_24887, THAPSDRAFT_225, THAPSDRAFT_1326, THAPSDRAFT_6114, THAPSDRAFT_269714, THAPSDRAFT_35055, THAPSDRAFT_270365, THAPSDRAFT_22031

Subsystem: assimilatory sulfate reduction III